One subsystem of Path2Models BMID000000142598, a genome-scale metabolic model of Streptococcus pneumoniae SPN034156: 13 reactions and 17 genes.
The model assigns no subsystems; reactions are grouped by the KEGG pathway of their KEGG reaction, so a group may be only a fragment of its pathway. Arrows are two-way because the pipeline did not curate directions.

1. D-fructose-1,6-bisphosphate D-glyceraldehyde-3-phosphate-lyase (glycerone-phosphate-forming), EC 4.1.2.13
   D-fructofuranose 1,6-bisphosphate(4-) <=> D-glyceraldehyde 3-phosphate + glycerone phosphate  (intracellular)
   Genes: SPN034156_16020

2. 2-Phospho-D-glycerate 2,3-phosphomutase, EC 5.4.2.1, 5.4.2.4
   3-phospho-D-glycerate <=> 2-phospho-D-glycerate  (intracellular)
   Genes: SPN034156_05410 or SPN034156_13170 or SPN034156_19290

3. 2-phospho-D-glycerate hydro-lyase (phosphoenolpyruvate-forming), EC 4.2.1.11
   H2O + phosphoenolpyruvate <=> 2-phospho-D-glycerate  (intracellular)
   Genes: SPN034156_01210

4. ATP:D-fructose-6-phosphate 1-phosphotransferase, EC 2.7.1.11
   H(+) + D-fructofuranose 1,6-bisphosphate(4-) + ADP <=> ATP + beta-D-fructofuranose 6-phosphate(2-)  (intracellular)
   Genes: SPN034156_18520

5. D-Fructose-1,6-bisphosphate 1-phosphohydrolase, EC 3.1.3.11
   H2O + D-fructofuranose 1,6-bisphosphate(4-) <=> beta-D-fructofuranose 6-phosphate(2-) + phosphate  (intracellular)
   Genes: SPN034156_18520

6. acetyl-CoA:phosphate acetyltransferase, EC 2.3.1.8
   CoA + acetyl phosphate(2-) <=> acetyl-CoA(4-) + phosphate  (intracellular)
   Genes: SPN034156_00970

7. pyruvate:ferredoxin 2-oxidoreductase (CoA-acetylating), EC 1.2.7.-, 1.2.7.1
   H(+) + CO(2) + reduced ferredoxin + acetyl-CoA(4-) <=> CoA + oxidized ferredoxin + pyruvate  (intracellular)
   Genes: SPN034156_01330 or SPN034156_01340 or SPN034156_01350 or SPN034156_01360 or SPN034156_13290 or SPN034156_14960

8. ATP:pyruvate,water phosphotransferase, EC 2.7.9.2
   H2O + pyruvate + ATP <=> 2 H(+) + AMP + phosphoenolpyruvate + phosphate  (intracellular)
   Genes: SPN034156_18530

9. phosphate:oxaloacetate carboxy-lyase (adding phosphate;phosphoenolpyruvate-forming), EC 4.1.1.31
   H(+) + oxaloacetate + phosphate <=> CO(2) + H2O + phosphoenolpyruvate  (intracellular)
   Genes: SPN034156_00670

10. ATP:acetate phosphotransferase, EC 2.7.2.1, 2.7.2.15
   acetyl phosphate(2-) + ADP <=> acetate + ATP  (intracellular)
   Genes: SPN034156_08810

11. 5,10-Methylenetetrahydrofolate:glycine hydroxymethyltransferase, EC 2.1.2.1
   (6R)-5,10-methylenetetrahydrofolate + H2O + glycine <=> L-serine + (6S)-5,6,7,8-tetrahydrofolate  (intracellular)
   Genes: SPN034156_00100

12. 5,10-methylenetetrahydromethanopterin:glycine hydroxymethyltransferase, EC 2.1.2.-, 2.1.2.1
   H2O + glycine + 5,10-methylenetetrahydromethanopterin(3-) <=> L-serine + 5,6,7,8-tetrahydromethanopterin(3-)  (intracellular)
   Genes: SPN034156_00100

13. L-Serine:glyoxylate aminotransferase, EC 2.6.1.45
   L-serine + glyoxylate <=> glycine + 3-hydroxypyruvate  (intracellular)
   Genes: SPN034156_00100

Genes: SPN034156_16020, SPN034156_01210, SPN034156_05410, SPN034156_13170, SPN034156_19290, SPN034156_18520, SPN034156_00100, SPN034156_00970, SPN034156_08810, SPN034156_00670, SPN034156_01330, SPN034156_01340, SPN034156_01350, SPN034156_01360, SPN034156_13290, SPN034156_14960, SPN034156_18530

Subsystem: Methane metabolism